Aminobenzoate degradation in Corynebacterium urealyticum
Subsystem of 43771.9 (emmamglass/PATHGENN), a genome-scale metabolic model of Corynebacterium urealyticum. It holds 4 reactions and 7 genes.
The model file names no subsystems; reactions are grouped by the subsystem or pathway that their identifiers have in BiGG, VMH, KEGG or MetaCyc, so a group may be only a fragment of its pathway.
Gene identifiers with a prefix, such as phr:C6569_00880, appear to be sequence matches in KEGG and can belong to other species.

1. vanillin:NAD oxidoreductase, EC 1.2.1.67
   Vanillin + H2O + NAD <=> NADH + 2 H+ + Vanillate  (cytosol)
   Genes: phr:C6569_00880

2. vanillate:oxygen oxidoreductase (demethylating), EC 1.14.13.82
   Vanillate + NADH + O2 + H+ => Formaldehyde + Protocatechuate + H2O + NAD  (cytosol)
   Genes: labt:FIU93_30115 or mpq:ABA45_16005

3. Benzoyl phosphate phosphohydrolase, EC 3.6.1.7
   Benzoyl phosphate + H2O => Phosphate + H+ + Benzoate  (cytosol)
   Genes: cur:cu0791

4. Acylamide aminohydrolase, EC 3.5.1.4
   Benzamide + H2O => NH3 + Benzoate  (cytosol)
   Genes: cur:cu0133 or lagg:B0E33_10030 or cur:cu1060

Genes: labt:FIU93_30115, mpq:ABA45_16005, phr:C6569_00880, cur:cu0791, cur:cu0133, lagg:B0E33_10030, cur:cu1060